One subsystem of Brevundimonas-naejangsanensis (paromita98/RECONSTRUCTION-OF-GENOME-SCALE-METABOLIC-MODEL), a genome-scale metabolic model of Brevundimonas naejangsanensis: 22 reactions and 4 genes.

- CoA + 3-Oxoadipyl-CoA → Acetyl-CoA + Succinyl-CoA in the cytosol. Succinyl-CoA:acetyl-CoA C-acyltransferase (EC 2.3.1.9, 2.3.1.16), encoded by NZ_CP032707_1_1318063_1319265 or NZ_CP032707_1_649730_648540. KEGG R00829; MetaNetX MNXR94967.
- Acetyl-CoA + Propionyl-CoA ⇌ CoA + 2-Methylacetoacetyl-CoA in the cytosol. acetyl-CoA:propanoyl-CoA 2-C-acetyltransferase (EC 2.3.1.9, 2.3.1.16), encoded by NZ_CP032707_1_1318063_1319265 or NZ_CP032707_1_649730_648540. KEGG R00927; MetaNetX MNXR95195.
- Acetyl-CoA + Butyryl-CoA ⇌ CoA + 3-Oxohexanoyl-CoA in the cytosol. butanoyl-CoA:acetyl-CoA C-butanoyltransferase (EC 2.3.1.9, 2.3.1.16), encoded by NZ_CP032707_1_1318063_1319265 or NZ_CP032707_1_649730_648540. KEGG R01177; MetaNetX MNXR95196.
- Acetyl-CoA + Octanoyl-CoA ⇌ CoA + 3-Oxodecanoyl-CoA in the cytosol. Octanoyl-CoA:acetyl-CoA C-acyltransferase (EC 2.3.1.9, 2.3.1.16), encoded by NZ_CP032707_1_1318063_1319265 or NZ_CP032707_1_649730_648540. KEGG R03778; MetaNetX MNXR95198.
- Acetyl-CoA + Myristoyl-CoA ⇌ CoA + 3-Oxopalmitoyl-CoA in the cytosol. myristoyl-CoA:acetylCoA C-myristoyltransferase (EC 2.3.1.9, 2.3.1.16), encoded by NZ_CP032707_1_1318063_1319265 or NZ_CP032707_1_649730_648540. KEGG R03991; MetaNetX MNXR95203.
- Acetyl-CoA + Decanoyl-CoA ⇌ CoA + 3-Oxododecanoyl-CoA in the cytosol. Decanoyl-CoA:acetyl-CoA C-acyltransferase (EC 2.3.1.9, 2.3.1.16), encoded by NZ_CP032707_1_1318063_1319265 or NZ_CP032707_1_649730_648540. KEGG R04742; MetaNetX MNXR95200.
- Acetyl-CoA + Hexanoyl-CoA ⇌ CoA + 3-Oxooctanoyl-CoA in the cytosol. Hexanoyl-CoA:acetyl-CoA C-acyltransferase (EC 2.3.1.9, 2.3.1.16), encoded by NZ_CP032707_1_1318063_1319265 or NZ_CP032707_1_649730_648540. KEGG R04747; MetaNetX MNXR109092.
- CoA + Benzoyl acetyl-CoA ⇌ H+ + Acetyl-CoA + Benzoyl-CoA in the cytosol. rxn03796 (EC 2.3.1.9, 2.3.1.16), encoded by NZ_CP032707_1_1318063_1319265 or NZ_CP032707_1_649730_648540. KEGG R05506; MetaNetX MNXR109642.
- Acetyl-CoA + Acyl-CoA ⇌ CoA + 3-Oxoacyl-CoA in the cytosol. Acyl-CoA:acetyl-CoA C-acyltransferase (EC 2.3.1.9, 2.3.1.16), encoded by NZ_CP032707_1_1318063_1319265 or NZ_CP032707_1_649730_648540. KEGG R00391; MetaNetX MNXR100928.
- Acetyl-CoA + Lauroyl-CoA ⇌ CoA + 3-Oxotetradecanoyl-CoA in the cytosol. Lauroyl-CoA:acetyl-CoA C-acyltransferase (EC 2.3.1.9, 2.3.1.16), encoded by NZ_CP032707_1_1318063_1319265 or NZ_CP032707_1_649730_648540. KEGG R03858; MetaNetX MNXR95201.
- Acetyl-CoA + OPC6-CoA ⇌ CoA + 3-Oxo-OPC8-CoA in the cytosol. rxn07681 (EC 2.3.1.9, 2.3.1.16), encoded by NZ_CP032707_1_1318063_1319265 or NZ_CP032707_1_649730_648540. KEGG R07891; MetaNetX MNXR111474.
- Acetyl-CoA + OPC4-CoA ⇌ CoA + 3-Oxo-OPC6-CoA in the cytosol. rxn07685 (EC 2.3.1.9, 2.3.1.16), encoded by NZ_CP032707_1_1318063_1319265 or NZ_CP032707_1_649730_648540. KEGG R07895; MetaNetX MNXR111478.
- Acetyl-CoA + (+)-7-Isojasmonic acid CoA ⇌ CoA + 3-Oxo-OPC4-CoA in the cytosol. rxn07689 (EC 2.3.1.9, 2.3.1.16), encoded by NZ_CP032707_1_1318063_1319265 or NZ_CP032707_1_649730_648540. KEGG R07899; MetaNetX MNXR111482.
- Acetyl-CoA + (4Z,7Z,10Z,13Z,16Z,19Z)-Docosahexaenoyl-CoA ⇌ CoA + (6Z,9Z,12Z,15Z,18Z,21Z)-3-Oxotetracosahexa-6,9,12,15,18,21-enoyl-CoA in the cytosol. rxn07727 (EC 2.3.1.9, 2.3.1.16), encoded by NZ_CP032707_1_1318063_1319265 or NZ_CP032707_1_649730_648540. KEGG R07937; MetaNetX MNXR111520.
- Acetyl-CoA + (4Z,7Z,10Z,13Z,16Z)-Docosapentaenoyl-CoA ⇌ CoA + (6Z,9Z,12Z,15Z,18Z)-3-Oxotetracosapenta-6,9,12,15,18-enoyl-CoA in the cytosol. rxn07743 (EC 2.3.1.9, 2.3.1.16), encoded by NZ_CP032707_1_1318063_1319265 or NZ_CP032707_1_649730_648540. KEGG R07953; MetaNetX MNXR111536.
- CoA + 7-Methyl-3-oxo-6-octenoyl-CoA ⇌ Acetyl-CoA + 5-Methylhex-4-enoyl-CoA in the cytosol. 7-methyl-3-oxo-6-octenoyl-CoA:acetyl-CoA C-acyltransferase (EC 2.3.1.9, 2.3.1.16), encoded by NZ_CP032707_1_1318063_1319265 or NZ_CP032707_1_649730_648540. KEGG R08091; MetaNetX MNXR111670.
- CoA + 5-Methyl-3-oxo-4-hexenoyl-CoA ⇌ H+ + Acetyl-CoA + Dimethylacryloyl-CoA in the cytosol. 3-methylcrotonyl-CoA:acetyl-CoA C-acyltransferase (EC 2.3.1.9, 2.3.1.16), encoded by NZ_CP032707_1_1318063_1319265 or NZ_CP032707_1_649730_648540. KEGG R08095; MetaNetX MNXR111674.
- CoA + 3-Oxostearoyl-CoA → H+ + Acetyl-CoA + Palmitoyl-CoA in the cytosol. 3-ketoacyl-CoA thiolase (EC 2.3.1.9, 2.3.1.16), encoded by NZ_CP032707_1_1318063_1319265 or NZ_CP032707_1_649730_648540.
- Propionyl-CoA + Choloyl-CoA ⇌ CoA + 3alpha,7alpha,12alpha-Trihydroxy-5beta-24-oxocholestanoyl-CoA in the cytosol. 3alpha,7alpha,12alpha-trihydroxy-5beta-cholanoyl-CoA:propanoyl-CoA C-acyltransferase (EC 2.3.1.176, 2.3.1.154), encoded by NZ_CP032707_1_193216_192020 or NZ_CP032707_1_850440_851642. KEGG R03719; MetaNetX MNXR108369.
- CoA + 3alpha,7alpha-Dihydroxy-5beta-24-oxocholestanoyl-CoA → Propionyl-CoA + Chenodeoxyglycocholoyl-CoA in the cytosol. acetyl-CoA C-acyltransferase, putative / 3-ketoacyl-CoA thiolase, putative (EC 2.3.1.9, 2.3.1.16), encoded by NZ_CP032707_1_1318063_1319265 or NZ_CP032707_1_649730_648540.
- Propionyl-CoA + 4,8,12-Trimethyltridecanoyl-CoA ⇌ CoA + 3-Oxopristanoyl-CoA in the cytosol. 4,8,12-Trimethyltridecanoyl-CoA:propanoyl-CoA C2-4,8,12-trimethyltridecanoyltransferase (EC 2.3.1.176, 2.3.1.154), encoded by NZ_CP032707_1_193216_192020 or NZ_CP032707_1_850440_851642. KEGG R05330; MetaNetX MNXR109488.
- Propionyl-CoA + Chenodeoxycholoyl-CoA ⇌ CoA + 3alpha,7alpha-Dihydroxy-5beta-24-oxocholestanoyl-CoA in the cytosol. Propanoyl-CoA:acetyl-CoA C-acyltransferase (EC 2.3.1.176, 2.3.1.154), encoded by NZ_CP032707_1_193216_192020 or NZ_CP032707_1_850440_851642. KEGG R04811; MetaNetX MNXR109135.

Genes: NZ_CP032707_1_1318063_1319265, NZ_CP032707_1_649730_648540, NZ_CP032707_1_193216_192020, NZ_CP032707_1_850440_851642

Subsystem: sitosterol degradation to androstenedione